Gluconeogenesis in Saccharomyces cerevisiae S288C
Subsystem of ec3HP (hongzhonglu/Unified_Yeast_GEMs_Database), a genome-scale metabolic model of Saccharomyces cerevisiae S288C. It holds 84 reactions and 60 genes.
The model file names no subsystems; reactions are grouped by the subsystem or pathway that their identifiers have in BiGG, VMH, KEGG or MetaCyc, so a group may be only a fragment of its pathway.

- 3-methyl-2-oxobutanoate + H+ → pmet_r_0062 in the cytoplasm. 3-methyl-2-oxobutanoate decarboxylase (arm), encoded by PDC6 or PDC1 or PDC5.
- (S)-3-methyl-2-oxopentanoate + H+ → pmet_r_0064 in the cytoplasm. 3-methyl-2-oxopentanoate decarboxylase (arm), encoded by THI3 or PDC6 or PDC1 or PDC5.
- 4-methyl-2-oxopentanoate + H+ + 3.26797e-05 prot_Q07471 → 3-methylbutanal + CO2 in the cytoplasm. 4-methyl-2-oxopentanoate decarboxylase (No1), encoded by THI3.
- 3-methylbutanal + H+ + NADH → pmet_r_0179 in the cytoplasm. aldehyde dehydrogenase (isoamyl alcohol, NAD) (arm), encoded by ADH5 or SFA1 or ADH1.
- 3-methylbutanal + H+ + NADPH → pmet_r_0181 in the cytoplasm. aldehyde dehydrogenase (isoamyl alcohol, NADP) (arm), encoded by ADH7 or ADH6.
- acetate [nucleus] + ATP [nucleus] + CoA [nucleus] + 4.45157e-06 prot_P52910 [cytoplasm] → acetyl-CoA [nucleus] + AMP [nucleus] + diphosphate [nucleus]. acetyl-CoA synthetase nuclear (No1), encoded by ACS2.
- ethanol + NAD + 1.9425e-06 prot_P00331 → acetaldehyde + H+ + NADH in the cytoplasm. alcohol dehydrogenase (ethanol to acetaldehyde) (No1), encoded by ADH2.
- 2 acetaldehyde → pmet_r_0095 in the cytoplasm. acetaldehyde condensation (arm), encoded by PDC6 or PDC1 or PDC5.
- acetaldehyde + H2O + NADP(+) + 1.26263e-05 prot_P54115 → acetate + 2 H+ + NADPH in the cytoplasm. aldehyde dehydrogenase (acetaldehyde, NADP) (No1), encoded by ALD6.
- acetate + ATP + CoA → pmet_r_0112 in the cytoplasm. acetyl-CoA synthetase (arm), encoded by ACS1 or ACS2.
- acetaldehyde + H+ + pyruvate → pmet_r_0960 in the cytoplasm. pyruvate decarboxylase (acetoin-forming) (arm), encoded by PDC6 or PDC1 or PDC5.
- acetaldehyde + H+ + NADH → pmet_r_2115 in the cytoplasm. alcohol dehydrogenase, (acetaldehyde to ethanol) (arm), encoded by ADH5 or ADH1.
- acetaldehyde + H2O + NAD → pmet_r_2116 in the cytoplasm. acetaldehyde dehydrogenase (arm), encoded by HFD1 or ALD2 or ALD5 or ALD4.
- acetaldehyde + H+ + NADH → pmet_r_0165 in the mitochondrion. mitochondrial alcohol dehydrogenase (arm), encoded by ADH4 or ADH3.
- 2-methylbutanal + H+ + NADH → pmet_r_0166 in the cytoplasm. aldehyde dehydrogenase (2-methylbutanol, NAD) (arm), encoded by ADH5 or SFA1 or ADH1.
- 2-methylbutanal + H+ + NADH → pmet_r_0167 in the mitochondrion. aldehyde dehydrogenase (2-methylbutanol, NAD) (arm), encoded by ADH4 or ADH3.
- 2-methylbutanal + H+ + NADPH → pmet_r_0168 in the cytoplasm. aldehyde dehydrogenase (2-methylbutanol, NADP) (arm), encoded by ADH7 or YPR1 or ADH6.
- H+ + NADH + phenylacetaldehyde → pmet_r_0169 in the cytoplasm. aldehyde dehydrogenase (2-phenylethanol, NAD) (arm), encoded by ADH5 or SFA1 or ADH1.
- H+ + NADH + phenylacetaldehyde → pmet_r_0170 in the mitochondrion. aldehyde dehydrogenase (2-phenylethanol, NAD) (arm), encoded by ADH4 or ADH3.
- H+ + NADPH + phenylacetaldehyde → pmet_r_0171 in the cytoplasm. aldehyde dehydrogenase (2-phenylethanol, NADP) (arm), encoded by ADH7 or ADH6.
- 3-aminopropanal + H2O + NAD → pmet_r_0172 in the cytoplasm. aldehyde dehydrogenase (3-aminopropanal, NAD) (arm), encoded by HFD1 or ALD3 or ALD2.
- acetaldehyde [mitochondrion] + H2O [mitochondrion] + NAD [mitochondrion] + 7.73754e-06 prot_P46367 [cytoplasm] → acetate [mitochondrion] + 2 H+ [mitochondrion] + NADH [mitochondrion]. aldehyde dehydrogenase (acetylaldehyde, NAD) (No1), encoded by ALD4.
- acetate [mitochondrion] + ATP [mitochondrion] + CoA [mitochondrion] + 4.45157e-06 prot_Q01574 [cytoplasm] → acetyl-CoA [mitochondrion] + AMP [mitochondrion] + diphosphate [mitochondrion]. acetyl-CoA synthetase (No1), encoded by ACS1.
- acetaldehyde + H2O + NADP(+) → pmet_r_0175 in the mitochondrion. aldehyde dehydrogenase (acetylaldehyde, NADP) (arm), encoded by ALD5 or ALD4.
- H2O [mitochondrion] + indol-3-ylacetaldehyde [mitochondrion] + NAD [mitochondrion] + 3.90851e-06 prot_P46367 [cytoplasm] → 2 H+ [mitochondrion] + indole-3-acetate [mitochondrion] + NADH [mitochondrion]. aldehyde dehydrogenase (indole-3-acetaldehyde, NAD) (No1), encoded by ALD4.
- H2O + indol-3-ylacetaldehyde + NADP(+) + 1.26263e-05 prot_P54115 → 2 H+ + indole-3-acetate + NADPH in the cytoplasm. aldehyde dehydrogenase (indole-3-acetaldehyde, NADP) (No1), encoded by ALD6.
- H2O + indol-3-ylacetaldehyde + NADP(+) → pmet_r_0178 in the mitochondrion. aldehyde dehydrogenase (indole-3-acetaldehyde, NADP) (arm), encoded by ALD5 or ALD4.
- 3-methylbutanal + H+ + NADH → pmet_r_0180 in the mitochondrion. aldehyde dehydrogenase (isoamyl alcohol, NAD) (arm), encoded by ADH4 or ADH3.
- H+ + isobutyraldehyde + NADH → pmet_r_0182 in the cytoplasm. aldehyde dehydrogenase (isobutyl alcohol, NAD) (arm), encoded by ADH5 or SFA1 or ADH1.
- H+ + isobutyraldehyde + NADH → pmet_r_0183 in the mitochondrion. aldehyde dehydrogenase (isobutyl alcohol, NAD) (arm), encoded by ADH4 or ADH3.
- H+ + isobutyraldehyde + NADPH → pmet_r_0184 in the cytoplasm. aldehyde dehydrogenase (isobutyl alcohol, NADP) (arm), encoded by ADH7 or ADH6.
- H2O + NAD + phenylacetaldehyde → pmet_r_0185 in the cytoplasm. aldehyde dehydrogenase (phenylacetaldehyde, NAD) (arm), encoded by ALD3 or ALD2.
- H+ + indol-3-ylacetaldehyde + NADH → pmet_r_0186 in the cytoplasm. aldehyde dehydrogenase (tryptophol, NAD) (arm), encoded by ADH5 or SFA1 or ADH1.
- H+ + indol-3-ylacetaldehyde + NADH → pmet_r_0187 in the mitochondrion. aldehyde dehydrogenase (tryptophol, NAD) (arm), encoded by ADH4 or ADH3.
- 4-aminobutanal [mitochondrion] + H2O [mitochondrion] + NAD [mitochondrion] + 3.90851e-06 prot_P46367 [cytoplasm] → gamma-aminobutyrate [mitochondrion] + 2 H+ [mitochondrion] + NADH [mitochondrion]. Aminobutyraldehyde dehydrogenase (No1), encoded by ALD4.
- 2-phospho-D-glyceric acid → pmet_r_0366 in the cytoplasm. enolase (arm), encoded by ERR2 or ENO1 or ENO2 or ERR3 or ERR1.
- formaldehyde + glutathione + NAD + 0.000217014 prot_P32771 → H+ + NADH + S-formylglutathione in the cytoplasm. formaldehyde dehydrogenase (No1), encoded by SFA1.
- L-glycine [mitochondrion] + NAD [mitochondrion] + THF [mitochondrion] + 1.6898e-07 prot_P39726 [cytoplasm] + 1.6898e-07 prot_P48015 [cytoplasm] + 1.6898e-07 prot_P09624 [cytoplasm] + 1.6898e-07 prot_P49095 [cytoplasm] → 5,10-methylenetetrahydrofolate [mitochondrion] + ammonium [mitochondrion] + CO2 [mitochondrion] + NADH [mitochondrion]. glycine cleavage system (No1), encoded by GCV3 and GCV1 and LPD1 and GCV2.
- H+ [mitochondrion] + L-glycine [mitochondrion] + lipoamide [mitochondrion] + 4.28009e-07 prot_P39726 [cytoplasm] + 4.28009e-07 prot_P48015 [cytoplasm] + 4.28009e-07 prot_P09624 [cytoplasm] + 4.28009e-07 prot_P49095 [cytoplasm] → CO2 [mitochondrion] + S(8)-aminomethyldihydrolipoamide [mitochondrion]. glycine-cleavage complex (lipoamide) (No1), encoded by GCV3 and GCV1 and LPD1 and GCV2.
- S(8)-aminomethyldihydrolipoamide [mitochondrion] + THF [mitochondrion] + 1.6898e-07 prot_P39726 [cytoplasm] + 1.6898e-07 prot_P48015 [cytoplasm] + 1.6898e-07 prot_P09624 [cytoplasm] + 1.6898e-07 prot_P49095 [cytoplasm] → 5,10-methylenetetrahydrofolate [mitochondrion] + ammonium [mitochondrion] + dihydrolipoamide [mitochondrion]. glycine-cleavage system (lipoamide) (No1), encoded by GCV3 and GCV1 and LPD1 and GCV2.
- dihydrolipoamide + NAD → pmet_r_0505 in the mitochondrion. glycine-cleavage complex (lipoamide) (arm), encoded by (GCV3 and GCV1 and LPD1 and GCV2) or (KGD2 and LPD1 and KGD1).
- ATP + D-fructose → pmet_r_0533 in the cytoplasm. hexokinase (D-fructose:ATP) (arm), encoded by NGK1 or HXK1 or HXK2.
- ATP + D-glucose → pmet_r_0534 in the cytoplasm. hexokinase (D-glucose:ATP) (arm), encoded by NGK1 or GLK1 or HXK1 or HXK2.
- ATP + D-mannose → pmet_r_0535 in the cytoplasm. hexokinase (D-mannose:ATP) (arm), encoded by NGK1 or HXK1 or HXK2.
- H+ + indole-3-pyruvate → pmet_r_0567 in the cytoplasm. indole-3-pyruvate decarboxylase (arm), encoded by PDC6 or PDC1 or PDC5.
- 2-oxoglutarate [mitochondrion] + H+ [mitochondrion] + lipoamide [mitochondrion] + 9.99201e-06 prot_P09624 [cytoplasm] + 9.99201e-06 prot_P19262 [cytoplasm] + 9.99201e-06 prot_P20967 [cytoplasm] → CO2 [mitochondrion] + S(8)-succinyldihydrolipoamide [mitochondrion]. oxoglutarate dehydrogenase (lipoamide) (No1), encoded by KGD1 and KGD2 and LPD1.
- CoA [mitochondrion] + S(8)-succinyldihydrolipoamide [mitochondrion] + 9.99201e-06 prot_P09624 [cytoplasm] + 9.99201e-06 prot_P19262 [cytoplasm] + 9.99201e-06 prot_P20967 [cytoplasm] → dihydrolipoamide [mitochondrion] + succinyl-CoA [mitochondrion]. oxoglutarate dehydrogenase (dihydrolipoamide S-succinyltransferase) (No1), encoded by KGD1 and KGD2 and LPD1.
- ATP + oxaloacetate + 4.48029e-06 prot_P10963 → ADP + CO2 + phosphoenolpyruvate in the cytoplasm. phosphoenolpyruvate carboxykinase (No1), encoded by PCK1.
- ADP + H+ + phosphoenolpyruvate → pmet_r_0962 in the cytoplasm. pyruvate kinase (arm), encoded by CDC19 or PYK2.
- H2O + phosphoenolpyruvate → pmet_r_0366_REV in the cytoplasm. enolase (reversible) (arm), encoded by ERR2 or ENO1 or ENO2 or ERR3 or ERR1.
- alpha-D-ribose 1-phosphate(2-) → pmet_r_0907 in the cytoplasm. phosphopentomutase (arm), encoded by PGM1 or PGM2 or PRM15.
- H+ + pyruvate → pmet_r_0959 in the cytoplasm. pyruvate decarboxylase (arm), encoded by PDC6 or PDC1 or PDC5.
- CoA [mitochondrion] + NAD [mitochondrion] + pyruvate [mitochondrion] + 3.97393e-06 prot_P09624 [cytoplasm] + 3.97393e-06 prot_P32473 [cytoplasm] + 3.97393e-06 prot_P16387 [cytoplasm] + 3.97393e-06 prot_P16451 [cytoplasm] + 3.97393e-06 prot_P12695 [cytoplasm] → acetyl-CoA [mitochondrion] + CO2 [mitochondrion] + NADH [mitochondrion]. pyruvate dehydrogenase (No1), encoded by PDB1 and PDA1 and LPD1 and PDX1 and LAT1.
- 5,10-methenyl-THF [mitochondrion] + H2O [mitochondrion] + 1.6898e-07 prot_P39726 [cytoplasm] + 1.6898e-07 prot_P48015 [cytoplasm] + 1.6898e-07 prot_P09624 [cytoplasm] + 1.6898e-07 prot_P49095 [cytoplasm] → 5-formyltetrahydrofolic acid [mitochondrion] + H+ [mitochondrion]. tetrahydrofolate aminomethyltransferase (No1), encoded by GCV3 and GCV1 and LPD1 and GCV2.
- D-glucose 1-phosphate → pmet_r_0888_REV in the cytoplasm. phosphoglucomutase (reversible) (arm), encoded by PGM2 or PGM1.
- 2-phospho-D-glyceric acid → pmet_r_0893_REV in the cytoplasm. phosphoglycerate mutase (reversible) (arm), encoded by YOR283W or GPM1.
- ribose-5-phosphate → pmet_r_0907_REV in the cytoplasm. phosphopentomutase (reversible) (arm), encoded by PGM1 or PGM2 or PRM15.
- D-fructose 1-phosphate → D-glyceraldehyde + dihydroxyacetone phosphate in the cytoplasm. D-fructose 1-phosphate D-glyceraldehyde-3-phosphate-lyase (No1), encoded by FBA1.
- D-glyceraldehyde + dihydroxyacetone phosphate → D-fructose 1-phosphate in the cytoplasm. D-fructose 1-phosphate D-glyceraldehyde-3-phosphate-lyase (reversible) (No1), encoded by FBA1.
- dihydroxyacetone phosphate + 3.20667e-08 prot_P00942 → glyceraldehyde 3-phosphate in the cytoplasm. triose-phosphate isomerase (No1), encoded by TPI1.
- glyceraldehyde 3-phosphate + NAD + phosphate → pmet_r_0486 in the cytoplasm. glyceraldehyde-3-phosphate dehydrogenase (arm), encoded by TDH3 or TDH1 or TDH2.
- dihydroxyacetone phosphate + glyceraldehyde 3-phosphate + 8.54701e-06 prot_P14540 → D-fructose 1,6-bisphosphate in the cytoplasm. fructose-bisphosphate aldolase (reversible) (No1), encoded by FBA1.
- D-fructose 1,6-bisphosphate + H2O + 3.98533e-06 prot_P09201 → D-fructose 6-phosphate + phosphate in the cytoplasm. fructose-bisphosphatase (No1), encoded by FBP1.
- ATP + D-fructose 6-phosphate → pmet_r_0886 in the cytoplasm. phosphofructokinase (arm), encoded by PFK2 or (PFK1 and PFK2).
- D-fructose 6-phosphate + 4.05515e-07 prot_P12709 → D-glucose 6-phosphate in the cytoplasm. glucose-6-phosphate isomerase (reversible) (No1), encoded by PGI1.
- D-glucose 6-phosphate + 4.05515e-07 prot_P12709 → D-fructose 6-phosphate in the cytoplasm. glucose-6-phosphate isomerase (No1), encoded by PGI1.
- D-glucose 6-phosphate → pmet_r_0888 in the cytoplasm. phosphoglucomutase (arm), encoded by PGM2 or PGM1.
- D-fructose 1,6-bisphosphate + 8.54701e-06 prot_P14540 → dihydroxyacetone phosphate + glyceraldehyde 3-phosphate in the cytoplasm. fructose-bisphosphate aldolase (No1), encoded by FBA1.
- D-erythrose 4-phosphate + dihydroxyacetone phosphate → sedoheptulose 1,7-bisphosphate in the cytoplasm. sedoheptulose 1,7-bisphosphate D-glyceraldehyde-3-phosphate-lyase (reversible) (No1), encoded by FBA1.
- sedoheptulose 1,7-bisphosphate → D-erythrose 4-phosphate + dihydroxyacetone phosphate in the cytoplasm. sedoheptulose 1,7-bisphosphate D-glyceraldehyde-3-phosphate-lyase (No1), encoded by FBA1.
- sedoheptulose 1,7-bisphosphate + 6.61376e-05 prot_P36136 → phosphate + sedoheptulose 7-phosphate in the cytoplasm. sedoheptulose bisphosphatase (No1), encoded by SHB17.
- ATP + sedoheptulose 7-phosphate → pmet_r_0887 in the cytoplasm. phosphofructokinase (s7p) (arm), encoded by PFK2 or (PFK1 and PFK2).
- glyceraldehyde 3-phosphate + 3.20667e-08 prot_P00942 → dihydroxyacetone phosphate in the cytoplasm. triose-phosphate isomerase (reversible) (No1), encoded by TPI1.
- 1,3-bisphospho-D-glycerate + 4.82253e-07 prot_P00950 → 2,3-bisphospho-D-glyceric acid + H+ in the cytoplasm. diphosphoglyceromutase (No1), encoded by GPM1.
- 2,3-bisphospho-D-glyceric acid + H+ + 4.82253e-07 prot_P00950 → 1,3-bisphospho-D-glycerate in the cytoplasm. diphosphoglyceromutase (reversible) (No1), encoded by GPM1.
- 1,3-bisphospho-D-glycerate + ADP + 5.17566e-07 prot_P00560 → 3-phosphonato-D-glycerate(3-) + ATP in the cytoplasm. phosphoglycerate kinase (No1), encoded by PGK1.
- 3-phosphonato-D-glycerate(3-) → pmet_r_0893 in the cytoplasm. phosphoglycerate mutase (arm), encoded by YOR283W or GPM1.
- 3-phosphonato-D-glycerate(3-) + ATP + 5.17566e-07 prot_P00560 → 1,3-bisphospho-D-glycerate + ADP in the cytoplasm. phosphoglycerate kinase (reversible) (No1), encoded by PGK1.
- 1,3-bisphospho-D-glycerate + H+ + NADH → pmet_r_0486_REV in the cytoplasm. glyceraldehyde-3-phosphate dehydrogenase (reversible) (arm), encoded by TDH3 or TDH1 or TDH2.
- H+ [mitochondrion] + L-glycine [mitochondrion] + lipoylprotein [mitochondrion] + 1.6898e-07 prot_P39726 [cytoplasm] + 1.6898e-07 prot_P48015 [cytoplasm] + 1.6898e-07 prot_P09624 [cytoplasm] + 1.6898e-07 prot_P49095 [cytoplasm] → CO2 [mitochondrion] + S(8)-aminomethyldihydrolipoylprotein [mitochondrion]. glycine-cleavage complex (lipoylprotein) (No1), encoded by GCV3 and GCV1 and LPD1 and GCV2.
- S(8)-aminomethyldihydrolipoylprotein [mitochondrion] + THF [mitochondrion] + 1.6898e-07 prot_P39726 [cytoplasm] + 1.6898e-07 prot_P48015 [cytoplasm] + 1.6898e-07 prot_P09624 [cytoplasm] + 1.6898e-07 prot_P49095 [cytoplasm] → 5,10-methylenetetrahydrofolate [mitochondrion] + ammonium [mitochondrion] + dihydrolipoylprotein [mitochondrion]. glycine-cleavage complex (lipoylprotein) (No1), encoded by GCV3 and GCV1 and LPD1 and GCV2.
- dihydrolipoylprotein [mitochondrion] + NAD [mitochondrion] + 1.6898e-07 prot_P39726 [cytoplasm] + 1.6898e-07 prot_P48015 [cytoplasm] + 1.6898e-07 prot_P09624 [cytoplasm] + 1.6898e-07 prot_P49095 [cytoplasm] → H+ [mitochondrion] + lipoylprotein [mitochondrion] + NADH [mitochondrion]. glycine-cleavage complex (lipoylprotein) (No1), encoded by GCV3 and GCV1 and LPD1 and GCV2.
- UDP-D-glucose + 6.80828e-06 prot_P04397 → UDP-D-galactose in the cytoplasm. UDPglucose 4-epimerase (No1), encoded by GAL10.
- UDP-D-galactose + 6.80828e-06 prot_P04397 → UDP-D-glucose in the cytoplasm. UDPglucose 4-epimerase (reversible) (No1), encoded by GAL10.

Genes: PDC6, PDC1, PDC5, THI3, ACS1, ACS2, ADH2, ADH4, ADH3, ADH5, SFA1, ADH1, ADH7, YPR1, ADH6, HFD1, ALD3, ALD2, ALD6, ALD4, ALD5, FBA1, GPM1, ERR2, ENO1, ENO2, ERR3, ERR1, FBP1, PGI1, TDH3, TDH1, TDH2, GCV3, GCV1, LPD1, GCV2, KGD2, KGD1, NGK1, HXK1, HXK2, GLK1, PCK1, PFK2, PFK1, PGM2, PGM1, PGK1, YOR283W, PRM15, PDB1, PDA1, PDX1, LAT1, CDC19, PYK2, TPI1, GAL10, SHB17